# Lysine biosynthesis - Listeria monocytogenes FSL R2-561
KEGG pathway lmg00300
Organism: Listeria monocytogenes FSL R2-561 (Prokaryotes > Bacteria > Bacilli > Listeria)
Projected from a reference pathway through KEGG orthologs, so not all of it need apply to this organism.
Class: Metabolism > Amino acid metabolism

## Lysine biosynthesis, acetyl-DAP pathway, aspartate => lysine (module M00525, complete in this genome)
1. L-Aspartate => 4-Phospho-L-aspartate. ATP + L-Aspartate <=> ADP + 4-Phospho-L-aspartate (R00480, EC 2.7.2.4). Catalysed by aspartate kinase: LMKG_03118, LMKG_00779, LMKG_03040.
2. 4-Phospho-L-aspartate => L-Aspartate 4-semialdehyde. L-Aspartate 4-semialdehyde + Orthophosphate + NADP+ <=> 4-Phospho-L-aspartate + NADPH + H+ (R02291, EC 1.2.1.11). Catalysed by aspartate-semialdehyde dehydrogenase: LMKG_00778.
3. L-Aspartate 4-semialdehyde => (2S,4S)-4-Hydroxy-2,3,4,5-tetrahydrodipicolinate. L-Aspartate 4-semialdehyde + Pyruvate <=> (2S,4S)-4-Hydroxy-2,3,4,5-tetrahydrodipicolinate + H2O (R10147, EC 4.3.3.7). Catalysed by 4-hydroxy-tetrahydrodipicolinate synthase: LMKG_00780.
4. (2S,4S)-4-Hydroxy-2,3,4,5-tetrahydrodipicolinate => 2,3,4,5-Tetrahydrodipicolinate. 2,3,4,5-Tetrahydrodipicolinate + NAD+ + H2O <=> (2S,4S)-4-Hydroxy-2,3,4,5-tetrahydrodipicolinate + NADH + H+ (R04198, EC 1.17.1.8). Catalysed by 4-hydroxy-tetrahydrodipicolinate reductase: LMKG_00427. Alternatively: 2,3,4,5-Tetrahydrodipicolinate + NADP+ + H2O <=> (2S,4S)-4-Hydroxy-2,3,4,5-tetrahydrodipicolinate + NADPH + H+ (R04199, EC 1.17.1.8). Catalysed by 4-hydroxy-tetrahydrodipicolinate reductase: LMKG_00427.
5. 2,3,4,5-Tetrahydrodipicolinate => N-Acetyl-L-2-amino-6-oxopimelate. 2,3,4,5-Tetrahydrodipicolinate + Acetyl-CoA + H2O <=> N-Acetyl-L-2-amino-6-oxopimelate + CoA (R04364, EC 2.3.1.89). Catalysed by tetrahydrodipicolinate N-acetyltransferase: LMKG_01913.
6. N-Acetyl-L-2-amino-6-oxopimelate => N6-Acetyl-LL-2,6-diaminoheptanedioate. N6-Acetyl-LL-2,6-diaminoheptanedioate + 2-Oxoglutarate <=> N-Acetyl-L-2-amino-6-oxopimelate + L-Glutamate (R04467, EC 2.6.1.-). Catalysed by aminotransferase: LMKG_01918.
7. N6-Acetyl-LL-2,6-diaminoheptanedioate <=> LL-2,6-Diaminoheptanedioate. N6-Acetyl-LL-2,6-diaminoheptanedioate + H2O <=> Acetate + LL-2,6-Diaminoheptanedioate (R02733, EC 3.5.1.47). Catalysed by N-acetyldiaminopimelate deacetylase: LMKG_01912.
8. LL-2,6-Diaminoheptanedioate <=> meso-2,6-Diaminoheptanedioate (R02735, EC 5.1.1.7). Catalysed by diaminopimelate epimerase: LMKG_00306.
9. meso-2,6-Diaminoheptanedioate => L-Lysine. meso-2,6-Diaminoheptanedioate <=> L-Lysine + CO2 (R00451, EC 4.1.1.20). Catalysed by diaminopimelate decarboxylase: LMKG_00378.

## Lysine biosynthesis, succinyl-DAP pathway, aspartate => lysine (module M00016, partly present)
1. L-Aspartate => 4-Phospho-L-aspartate. Reaction R00480 (LMKG_03118, LMKG_00779, LMKG_03040), as in step 1 of module M00525.
2. 4-Phospho-L-aspartate => L-Aspartate 4-semialdehyde. Reaction R02291 (LMKG_00778), as in step 2 of module M00525.
3. L-Aspartate 4-semialdehyde => (2S,4S)-4-Hydroxy-2,3,4,5-tetrahydrodipicolinate. Reaction R10147 (LMKG_00780), as in step 3 of module M00525.
4. (2S,4S)-4-Hydroxy-2,3,4,5-tetrahydrodipicolinate => 2,3,4,5-Tetrahydrodipicolinate. Reaction R04198 (LMKG_00427), as in step 4 of module M00525. Alternatively: Reaction R04199 (LMKG_00427), as in step 4 of module M00525.
5. 2,3,4,5-Tetrahydrodipicolinate => N-Succinyl-2-L-amino-6-oxoheptanedioate. Reaction R04365. No gene is listed for this step.
6. N-Succinyl-2-L-amino-6-oxoheptanedioate <=> N-Succinyl-LL-2,6-diaminoheptanedioate. N-Succinyl-LL-2,6-diaminoheptanedioate + 2-Oxoglutarate <=> N-Succinyl-2-L-amino-6-oxoheptanedioate + L-Glutamate (R04475, EC 2.6.1.17). Catalysed by acetylornithine/N-succinyldiaminopimelate aminotransferase: LMKG_00617.
7. N-Succinyl-LL-2,6-diaminoheptanedioate => LL-2,6-Diaminoheptanedioate. N-Succinyl-LL-2,6-diaminoheptanedioate + H2O <=> Succinate + LL-2,6-Diaminoheptanedioate (R02734, EC 3.5.1.18). Catalysed by succinyl-diaminopimelate desuccinylase: LMKG_01659, LMKG_00580.
8. LL-2,6-Diaminoheptanedioate <=> meso-2,6-Diaminoheptanedioate. Reaction R02735 (LMKG_00306), as in step 8 of module M00525.
9. meso-2,6-Diaminoheptanedioate => L-Lysine. Reaction R00451 (LMKG_00378), as in step 9 of module M00525.

## Further reactions
- meso-2,6-Diaminoheptanedioate => UDP-N-acetylmuramoyl-L-alanyl-gamma-D-glutamyl-meso-2,6-diaminopimelate. ATP + UDP-N-acetylmuramoyl-L-alanyl-D-glutamate + meso-2,6-Diaminoheptanedioate <=> ADP + Orthophosphate + UDP-N-acetylmuramoyl-L-alanyl-gamma-D-glutamyl-meso-2,6-diaminopimelate (R02788, EC 6.3.2.13). Catalysed by UDP-N-acetylmuramoyl-L-alanyl-D-glutamate--2,6-diaminopimelate ligase: LMKG_00286.
- UDP-N-acetylmuramoyl-L-alanyl-gamma-D-glutamyl-meso-2,6-diaminopimelate => UDP-N-acetylmuramoyl-L-alanyl-D-glutamyl-6-carboxy-L-lysyl-D-alanyl-D-alanine. ATP + UDP-N-acetylmuramoyl-L-alanyl-gamma-D-glutamyl-meso-2,6-diaminopimelate + D-Alanyl-D-alanine <=> ADP + Orthophosphate + UDP-N-acetylmuramoyl-L-alanyl-D-glutamyl-6-carboxy-L-lysyl-D-alanyl-D-alanine (R04617, EC 6.3.2.10). Catalysed by UDP-N-acetylmuramoyl-tripeptide--D-alanyl-D-alanine ligase: LMKG_02439.
- L-Homoserine <=> L-Aspartate 4-semialdehyde. L-Homoserine + NAD+ <=> L-Aspartate 4-semialdehyde + NADH + H+ (R01773, EC 1.1.1.3). Catalysed by homoserine dehydrogenase: LMKG_02483.
- L-Homoserine <=> L-Aspartate 4-semialdehyde. L-Homoserine + NADP+ <=> L-Aspartate 4-semialdehyde + NADPH + H+ (R01775, EC 1.1.1.3). Catalysed by homoserine dehydrogenase: LMKG_02483.

## Modules complete in this genome
- Lysine biosynthesis, acetyl-DAP pathway, aspartate => lysine (M00525)
